Tryptophan metabolism - Helicobacter pylori G27
KEGG pathway hpg00380
Organism: Helicobacter pylori G27 (Prokaryotes > Bacteria > Campylobacterota > Helicobacter)
Projected from a reference pathway through KEGG orthologs, so not all of it need apply to this organism.
Class: Metabolism > Amino acid metabolism

[Reactions]
* 3-Hydroxyanthranilate => Cinnavalininate. 2 3-Hydroxyanthranilate + 4 Oxygen <=> Cinnavalininate + 2 Superoxide + 2 Hydrogen peroxide + 2 H+ (R02670, EC 1.11.1.6). Catalysed by catalase: HPG27_444, HPG27_829.
* (Indol-3-yl)acetamide => Indole-3-acetate. (Indol-3-yl)acetamide + H2O <=> Indole-3-acetate + Ammonia (R03096, EC 3.5.1.4). Catalysed by amidase: aimE (HPG27_273).
* Acetoacetyl-CoA => Acetyl-CoA. 2 Acetyl-CoA <=> CoA + Acetoacetyl-CoA (R00238, EC 2.3.1.9). Catalysed by acetyl-CoA C-acetyltransferase: HPG27_646.
